One subsystem of blankName (saracardoso/Metabolic_Models), a genome-scale metabolic model of Homo sapiens: 53 reactions and 68 genes.

1. MAR05407, EC 4.2.1.1
   CO2 + H2O -> carbonate  (extracellular)
   Genes: CA12 or CA2 or CA9 or CA14 or CA6 or CA1 or NAE1 or CA3 or CA4 or CA7 or CA5B or CA5A or CA8 or CA13
   Evidence: PMID 10938543, 11493685, 12713833, 12747791, 14640555, 17259996, 17504134, 17826101, 7011879, 7672338
   KEGG R00132; MetaNetX MNXR100482 Closed in the default model.

2. MAR05409
   carbonate -> H+ + HCO3-  (extracellular) Closed in the default model.

3. MAR03955, EC 4.2.1.1
   CO2 + H2O -> H+ + HCO3-  (cytosol)
   Genes: CA12 or CA2 or CA9 or CA14 or CA6 or CA1 or NAE1 or CA3 or CA4 or CA7 or CA5B or CA5A or CA8 or CA13
   Rhea 10750, 10748; KEGG R10092; MetaNetX MNXR100482 Closed in the default model.

4. MAR08749
   H+ + HCO3- -> carbonate  (cytosol)
   MetaNetX MNXR100483 Closed in the default model.

5. MAR03984, EC 1.11.1.6
   2 H2O2 -> 2 H2O + O2  (peroxisome)
   Genes: CAT or ABTB2
   Evidence: PMID 12054464, 1657986
   Rhea 20310, 20309; KEGG R00009; MetaNetX MNXR96455

6. MAR04201, EC 1.11.1.6, 1.11.1.7
   H2O2 + methanol -> formaldehyde + 2 H2O  (cytosol)
   Genes: PRDX6 or EPX or CAT or PXDN or PXDNL or LPO
   Evidence: PMID 12054464
   Rhea 30692, 30691; KEGG R00602; MetaNetX MNXR103159 Closed in the default model.

7. MAR04202, EC 1.1.1.244
   methanol + NAD+ -> formaldehyde + H+ + NADH  (cytosol)
   Genes: ADHFE1 or ADH6 or PTGR3 or ADH1A or ADH7 or ADH1B or ADH5 or ADH4 or ADH1C
   Rhea 19402, 19401; KEGG R00605; MetaNetX MNXR95708 Closed in the default model.

8. MAR05127
   NH4+ -> H+ + NH3  (cytosol) Closed in the default model.

9. MAR05128
   NH4+ -> H+ + NH3  (extracellular)
   MetaNetX MNXR98786 Closed in the default model.

10. MAR05363, EC 3.6.1.25
   H2O + triphosphate -> H+ + Pi + PPi  (cytosol)
   Evidence: PMID 11278456
   KEGG R00138; MetaNetX MNXR103069 Closed in the default model.

11. MAR05406, EC 4.2.1.1
   CO2 + H2O -> carbonate  (cytosol)
   Genes: CA12 or CA2 or CA9 or CA14 or CA6 or CA1 or NAE1 or CA3 or CA4 or CA7 or CA5B or CA5A or CA8 or CA13
   Evidence: PMID 10938543, 11493685, 12713833, 12747791, 14640555, 17259996, 17504134, 17826101, 7011879, 7672338
   KEGG R00132; MetaNetX MNXR100482 Closed in the default model.

12. MAR07794
   H2O + PPi -> H+ + 2 Pi  (nucleus)
   Genes: LHPP or PPA2 or PRUNE1 or PPA1
   Rhea 24577, 24576; KEGG R00004; MetaNetX MNXR100808 Closed in the default model.

13. MAR08617
   H2O + triphosphate -> H+ + Pi + PPi  (mitochondria)
   KEGG R00138; MetaNetX MNXR103069

14. MAR08750
   H+ + HCO3- -> carbonate  (mitochondria)
   MetaNetX MNXR100483 Closed in the default model.

15. MAR08751, EC 4.2.1.1
   CO2 + H2O -> carbonate  (mitochondria)
   Genes: CA5B or CA5A
   KEGG R00132; MetaNetX MNXR100482 Closed in the default model.

16. MAR08752, EC 1.11.1.7, 1.11.1.8, 1.11.2.2
   H2O2 + methanol -> formaldehyde + 2 H2O  (lysosome)
   Genes: MPO or TPO or PRDX6 or EPX or LPO
   Rhea 30692, 30691; MetaNetX MNXR103159 Closed in the default model.

17. Thioredoxin (Ubiquinone 10) Reductase (NADPH), EC 1.8.1.9
   H+ + NADPH + ubiquinone -> NADP+ + ubiquinol  (cytosol)
   Genes: TXNRD1
   Evidence: PMID 12435734, 8577704, 8999974
   MetaNetX MNXR104922 Closed in the default model.

18. Thioredoxin (Ubiquinone 10) Reductase (NADH), EC 1.8.1.9
   H+ + NADH + ubiquinone -> NAD+ + ubiquinol  (cytosol)
   Genes: TXNRD1
   Evidence: PMID 12435734, 8577704, 8999974
   MetaNetX MNXR104923 Closed in the default model.

19. Steroyl Coenzyme A, Hydrogen-Donor:Oxygen Oxidoreductase Polyunsaturated Fatty Acid Biosynthesis, EC 1.14.19.1
   2 ferrocytochrome B5 + 2 H+ + O2 + palmitoyl-CoA -> 2 ferricytochrome B5 + 2 H2O + palmitoleoyl-CoA  (cytosol)
   Genes: SCD or SCD5
   Evidence: PMID 15907797, 17530838, 18286258 Closed in the default model.

20. Steroyl Coenzyme A, Hydrogen-Donor:Oxygen Oxidoreductase Polyunsaturated Fatty Acid Biosynthesis, EC 1.14.19.1
   2 ferrocytochrome B5 + 2 H+ + O2 + stearoyl-CoA -> 2 ferricytochrome B5 + 2 H2O + oleoyl-CoA  (cytosol)
   Genes: SCD or SCD5
   Evidence: PMID 15907797, 17530838, 18286258 Closed in the default model.

21. 2-Amino-4-Hydroxy-6- (Erythro-1, 2, 3-Trihydroxypropyl) Dihydropteridine Triphosphate Phosphohydrolase (Alkaline Optimum), EC 3.1.3.1
   3 H2O + 6-[(1S,2R)-1,2-dihydroxy-3-triphosphooxypropyl]-7,8-dihydropterin -> dihydroneopterin + 2 H+ + 3 Pi  (extracellular)
   Genes: ALPL
   Evidence: PMID 1730777
   MetaNetX MNXR95665 Closed in the default model.

22. 3, 4-Dihydroxymandelaldehyde:NAD+ Oxidoreductase Tyrosine Metabolism, EC 1.2.1.5
   H2O + NAD+ + 3,4-dihydroxymandelaldehyde -> 2 H+ + NADH + 3,4-dihydroxymandelate  (mitochondria)
   Genes: ALDH3B1 or ALDH3A1 or ALDH3B2 or ALDH1A3
   Evidence: PMID 10424772, 11958479, 3466164
   MetaNetX MNXR94840 Closed in the default model.

23. 3, 4-Dihydroxymandelaldehyde:NADP+ Oxidoreductase Tyrosine Metabolism, EC 1.2.1.5
   H2O + NADP+ + 3,4-dihydroxymandelaldehyde -> 2 H+ + NADPH + 3,4-dihydroxymandelate  (mitochondria)
   Genes: ALDH3B1 or ALDH3A1 or ALDH3B2 or ALDH1A3
   Evidence: PMID 11790142, 12604221
   MetaNetX MNXR94841 Closed in the default model.

24. 3-Methoxy-4-Hydroxyphenylacetaldehyde:NAD+ Oxidoreductase Tyrosine Metabolism, EC 1.2.1.5
   H2O + NAD+ + 3-methoxy-4-hydroxyphenylacetaldehyde -> 2 H+ + NADH + homovanillate  (mitochondria)
   Genes: ALDH3B1 or ALDH3A1 or ALDH3B2 or ALDH1A3
   Evidence: PMID 17379813, 18621017
   MetaNetX MNXR94912 Closed in the default model.

25. 3-Methoxy-4-Hydroxyphenylacetaldehyde:NADP+ Oxidoreductase Tyrosine Metabolism, EC 1.2.1.5
   H2O + NADP+ + 3-methoxy-4-hydroxyphenylacetaldehyde -> 2 H+ + NADPH + homovanillate  (mitochondria)
   Genes: ALDH3B1 or ALDH3A1 or ALDH3B2 or ALDH1A3
   Evidence: PMID 1898068
   MetaNetX MNXR105380 Closed in the default model.

26. 3-Methoxy-4-Hydroxyphenylglycolaldehyde:NAD+ Oxidoreductase Tyrosine Metabolism, EC 1.2.1.5
   H2O + NAD+ + 3-methoxy-4-hydroxyphenylglycolaldehyde -> 2 H+ + NADH + vanillylmandelate  (mitochondria)
   Genes: ALDH3B1 or ALDH3A1 or ALDH3B2 or ALDH1A3
   Evidence: PMID 17379813, 18621017
   MetaNetX MNXR94928 Closed in the default model.

27. 3-Methoxy-4-Hydroxyphenylglycolaldehyde:NADP+ Oxidoreductase Tyrosine Metabolism, EC 1.2.1.5
   H2O + NADP+ + 3-methoxy-4-hydroxyphenylglycolaldehyde -> 2 H+ + NADPH + vanillylmandelate  (mitochondria)
   Genes: ALDH3B1 or ALDH3A1 or ALDH3B2 or ALDH1A3
   Evidence: PMID 17379813, 18621017
   MetaNetX MNXR94929 Closed in the default model.

28. Uroporphyrinogen I Carboxy-Lyase, EC 4.1.1.37
   4 H+ + uroporphyrinogen I <-> 4 CO2 + coproporphyrinogen I  (extracellular)
   Genes: UROD
   Evidence: PMID 17360334
   Rhea 31242, 31239; MetaNetX MNXR105381

29. Sterol O-Acyltransferase, EC 2.3.1.26
   cholesterol + (2E)-hexadecenoyl-CoA -> cholesterol-ester-palmn + CoA  (endoplasmic reticulum)
   Genes: SOAT1 or SOAT2
   Evidence: PMID 2760547, 7822296, 9242919
   MetaNetX MNXR105439 Closed in the default model.

30. Glycerol-3-Phosphate 1-O-Acyltransferase, EC 2.3.1.15
   sn-glycerol-3-phosphate + (2E)-hexadecenoyl-CoA -> 1-acylglycerol-3P-palmn + CoA  (cytosol)
   Genes: GPAT3 or GPAT4
   Evidence: PMID 12573444, 17170135, 17389595 Closed in the default model.

31. D-Galactosyl-N-Acetyl-D-Galactosaminyl- (N-Acetylneuraminyl)-D- Galactosyl-D-Glucosylceramide Galactohydrolase, EC 3.2.1.23
   H2O + GM1 -> galactose + GM2  (extracellular)
   Genes: GLB1
   Evidence: PMID 12133002, 4475632, 5810070
   MetaNetX MNXR105471

32. Acyl-CoA Oxidase, EC 1.3.3.6
   butyryl-CoA + ubiquinone -> crotonyl-CoA + ubiquinol  (mitochondria)
   Genes: ACOX3 or ACOX1
   Evidence: PMID 17603022, 1774065, 3597357, 6240978, 7876265

33. Long-Chain-Acyl Coenzyme A Dehydrogenase, EC 2.3.1.86
   gamma-linolenoyl-CoA + 4 H+ + 2 malonyl-CoA + 2 NADPH + 2 O2 -> 4 CO2 + 2 CoA + dihomo-gamma-linolenoyl-CoA + 2 H2O + 2 NADP+  (endoplasmic reticulum)
   MetaNetX MNXR105476 Closed in the default model.

34. Dihydrolipoyl Dehydrogenase, EC 1.8.1.4
   H+ + H2O2 + thiocyanate <-> H2O + hypothiocyanite  (extracellular)
   Genes: LPO
   Evidence: PMID 11013238, 9665099
   MetaNetX MNXR103471

35. RE0936E
   H2O + beta-casomorphin -> isoleucine + beta-casomorphin (1-6)  (extracellular)
   Genes: ACE2
   Evidence: PMID 10969042, 11815627
   MetaNetX MNXR103492 Closed in the default model.

36. RE0937E, EC 3.1.6.2
   H2O + neocasomorphin -> isoleucine + neocasomorphin (1-5)  (extracellular)
   Genes: ACE2
   Evidence: PMID 10969042, 11815627
   MetaNetX MNXR103493 Closed in the default model.

37. RE0938E
   H2O + apelin-13 -> phenylalanine + apelin-(1-12)  (extracellular)
   Genes: ACE2
   Evidence: PMID 10969042, 11384769, 11815627
   MetaNetX MNXR103494 Closed in the default model.

38. Peroxidase, EC 1.11.1.7
   3 H2O2 + 2 Cyanosulfurous Acid Anion -> 6 H+ + 2 H2O + 2 sulfite + 2 Cyanate  (extracellular)
   Genes: LPO
   Evidence: PMID 11013238

39. 2',3'-Cyclic-Nucleotide 3'-Phosphodiesterase, EC 3.1.4.37
   H2O + 2,3-cyclic-UMP <-> H+ + 3-UMP  (extracellular)
   Genes: CNP
   Evidence: PMID 12225906
   MetaNetX MNXR94723

40. Chymase, EC 3.4.21.39
   2 H2O + kinetensin -> leucine + phenylalanine + kinetensin 1-7  (extracellular)
   Genes: CMA1
   Evidence: PMID 1800960
   MetaNetX MNXR103643 Closed in the default model.

41. Carboxypeptidase A, EC 3.4.17.1
   H2O + kinetensin -> leucine + kinetensin 1-8  (extracellular)
   Genes: CPA1 or CPA2 or CPA5 or CPA6
   Evidence: PMID 1800960
   MetaNetX MNXR103644 Closed in the default model.

42. Carboxypeptidase A, EC 3.4.17.1
   H2O + neuromedin N -> leucine + neuromedin N(1-4)  (extracellular)
   Genes: CPA1 or CPA2 or CPA5 or CPA6
   Evidence: PMID 1309362
   MetaNetX MNXR103646 Closed in the default model.

43. Peptidyl-Dipeptidase A, EC 3.4.15.1
   H2O + N-acetyl-seryl-aspartyl-lysyl-proline -> N-acetyl-seryl-aspartate + lysyl-proline  (extracellular)
   Genes: ACE2 or ACE
   Evidence: PMID 11244003
   MetaNetX MNXR103678 Closed in the default model.

44. Peroxidase, EC 1.11.1.7
   chloride + H+ + H2O2 -> H2O + hypochlorite  (extracellular)
   Genes: LPO
   Evidence: PMID 10753880
   MetaNetX MNXR103687 Closed in the default model.

45. Peroxidase, EC 1.11.1.7
   H+ + nitrite + hypochlorite <-> H2O + nitryl-chloride  (extracellular)
   Genes: LPO
   Evidence: PMID 9450756
   MetaNetX MNXR103688

46. Beta-Glucuronidase, EC 3.2.1.31
   H2O + gamma-CEHC-glucuronide <-> H+ + glucuronate + gamma-carboxyethyl-hydroxychroman  (extracellular)
   Genes: KL
   Evidence: PMID 10191290
   MetaNetX MNXR103697

47. Beta-Glucuronidase, EC 3.2.1.31
   H2O + alpha-CEHC-glucuronide -> H+ + glucuronate + 3-carboxy-alpha-chromanol  (extracellular)
   Genes: KL
   Evidence: PMID 10191290, 10690708, 11087858, 11818531
   MetaNetX MNXR103888 Closed in the default model.

48. P-Cresol Sulfate Formation from P-Cresol
   PAPS + P-Cresol -> PAP + P-Cresol Sulfate  (cytosol)
   Genes: SULT1A1
   Evidence: PMID 19667173, 22306194

49. Oxaloacetate Decarboxylase
   H+ + OAA -> CO2 + pyruvate  (cytosol)
   Rhea 15642, 15641; MetaNetX MNXR102097 Closed in the default model.

50. Transport of De-Fuc Form of Pa6, Lysosomal
   de-Fuc form of PA6 (wo peptide linkage) [cytosol] -> de-Fuc form of PA6 (wo peptide linkage) [lysosome] Closed in the default model.

51. 2-Deoxyuridine 5-Diphosphate:Oxidized-Thioredoxin 2-Oxidoreductase, EC 1.17.4.1
   dADP + H2O + oxidized thioredoxin -> ADP + thioredoxin  (mitochondria)
   Genes: (RRM2B and TXN2 and RRM1 and RRM2) or (RRM2B and TXN and RRM1 and RRM2)
   Evidence: PMID 5553404, 5671058

52. NADPH:Oxidized-Thioredoxin Oxidoreductase, EC 1.8.1.9
   NADP+ + thioredoxin -> H+ + NADPH + oxidized thioredoxin  (mitochondria)
   Genes: TXNRD2 or TXNRD1
   Evidence: PMID 5553404, 5671058

53. 2-Deoxyuridine 5-Diphosphate:Oxidized-Thioredoxin 2-Oxidoreductase, EC 1.17.4.1
   dGDP + H2O + oxidized thioredoxin -> GDP + thioredoxin  (mitochondria)
   Genes: (RRM2B and TXN2 and RRM1 and RRM2) or (RRM2B and TXN and RRM1 and RRM2)
   Evidence: PMID 5553404, 5671058

Genes: CA12, CA2, CA9, CA14, CA6, CA1, NAE1, CA3, CA4, CA7, CA5B, CA5A, CA8, CA13, CAT, ABTB2, PRDX6, EPX, PXDN, PXDNL, LPO, ADHFE1, ADH6, PTGR3, ADH1A, ADH7, ADH1B, ADH5, ADH4, ADH1C, LHPP, PPA2, PRUNE1, PPA1, MPO, TPO, TXNRD1, SCD, SCD5, ALPL, ALDH3B1, ALDH3A1, ALDH3B2, ALDH1A3, UROD, SOAT1, SOAT2, GPAT3, GPAT4, GLB1, RRM2B, TXN2, RRM1, RRM2, TXN, TXNRD2, ACOX3, ACOX1, ACE2, CNP, CMA1, CPA1, CPA2, CPA5, CPA6, ACE, KL, SULT1A1

Subsystem: Miscellaneous